A KEGG organism pathway
Organism: Staphylococcus aureus subsp. aureus M013 (CA-MRSA) (Prokaryotes > Bacteria > Bacilli > Staphylococcus)
Projected from a reference pathway through KEGG orthologs, so not all of it need apply to this organism.
Only part of this genome's gene assignments is listed here.

Reactions
  3-Oxoadipyl-CoA => Succinyl-CoA + Acetyl-CoA. Succinyl-CoA + Acetyl-CoA <=> CoA + 3-Oxoadipyl-CoA (R00829, EC 2.3.1.16). Catalysed by acetyl-CoA acyltransferase: M013TW_0210.
  3-Oxopimeloyl-CoA => Glutaryl-CoA. 3-Oxopimeloyl-CoA + CoA <=> Glutaryl-CoA + Acetyl-CoA (R05586, EC 2.3.1.16). Catalysed by acetyl-CoA acyltransferase: M013TW_0210.
  Acetoacetyl-CoA => Acetyl-CoA. 2 Acetyl-CoA <=> CoA + Acetoacetyl-CoA (R00238, EC 2.3.1.16, 2.3.1.9). Catalysed by acetyl-CoA C-acetyltransferase: M013TW_0333, M013TW_0563; acetyl-CoA acyltransferase: M013TW_0210.

The pathway described above: Benzoate degradation - Staphylococcus aureus subsp. aureus M013 (CA-MRSA)
KEGG pathway suu00362
Class: Metabolism > Xenobiotics biodegradation and metabolism
